# Lipoic acid metabolism - Amycolatopsis sp. DSM 110486
KEGG pathway amyd00785
Organism: Amycolatopsis sp. DSM 110486 (Prokaryotes > Bacteria > Actinomycetota > Amycolatopsis)
Genes are placed on KEGG's reference pathway by orthology. The organism may not use every step.
Only part of this genome's gene assignments is listed here.
Class: Metabolism > Metabolism of cofactors and vitamins

## Pyruvate oxidation, pyruvate => acetyl-CoA (module M00307, complete in this genome)
1) Pyruvate + Thiamin diphosphate => 2-(alpha-Hydroxyethyl)thiamine diphosphate. Pyruvate + Thiamin diphosphate <=> 2-(alpha-Hydroxyethyl)thiamine diphosphate + CO2 (R00014, EC 1.2.4.1). Catalysed by pyruvate dehydrogenase E1 component subunit alpha: pdhA (K1T34_48740); pyruvate dehydrogenase E1 component: K1T34_50440.
2) 2-(alpha-Hydroxyethyl)thiamine diphosphate + Enzyme N6-(lipoyl)lysine <=> [Dihydrolipoyllysine-residue acetyltransferase] S-acetyldihydrolipoyllysine + Thiamin diphosphate (R03270, EC 1.2.4.1). Catalysed by pyruvate dehydrogenase E1 component subunit alpha: pdhA; pyruvate dehydrogenase E1 component: K1T34_50440.
3) [Dihydrolipoyllysine-residue acetyltransferase] S-acetyldihydrolipoyllysine => Acetyl-CoA + Enzyme N6-(dihydrolipoyl)lysine. Acetyl-CoA + Enzyme N6-(dihydrolipoyl)lysine <=> CoA + [Dihydrolipoyllysine-residue acetyltransferase] S-acetyldihydrolipoyllysine (R02569, EC 2.3.1.12). Catalysed by pyruvate dehydrogenase E2 component (dihydrolipoyllysine-residue acetyltransferase): sucB (K1T34_28950), K1T34_37255.
* Alternative to steps 1-3: Pyruvate => Acetyl-CoA. Pyruvate + CoA + NAD+ <=> Acetyl-CoA + CO2 + NADH + H+ (R00209, EC 1.2.1.104). Catalysed by pyruvate dehydrogenase E1 component subunit alpha: pdhA; pyruvate dehydrogenase E1 component: K1T34_50440; dihydrolipoyl dehydrogenase: lpdA (K1T34_04730), lpdA (K1T34_28955); pyruvate dehydrogenase E2 component (dihydrolipoyllysine-residue acetyltransferase): sucB, K1T34_37255.
4) Enzyme N6-(dihydrolipoyl)lysine <=> Enzyme N6-(lipoyl)lysine. Enzyme N6-(dihydrolipoyl)lysine + NAD+ <=> Enzyme N6-(lipoyl)lysine + NADH + H+ (R07618, EC 1.8.1.4). Catalysed by dihydrolipoyl dehydrogenase: lpdA.

## Lipoic acid biosynthesis, plants and bacteria, octanoyl-ACP => dihydrolipoyl-E2/H (module M00881, complete in this genome)
1) Octanoyl-[acp] => [Lipoyl-carrier protein E2]-N6-octanoyl-L-lysine. Octanoyl-[acp] + Lipoyl-carrier protein E2 <=> [Lipoyl-carrier protein E2]-N6-octanoyl-L-lysine + Acyl-carrier protein (R12427, EC 2.3.1.181). Catalysed by lipoyl(octanoyl) transferase: lipB (K1T34_28935).
2) [Lipoyl-carrier protein E2]-N6-octanoyl-L-lysine => Enzyme N6-(dihydrolipoyl)lysine. [Lipoyl-carrier protein E2]-N6-octanoyl-L-lysine + [Fe-S] cluster scaffold protein carrying a [4Fe-4S]2+ cluster + 2 S-Adenosyl-L-methionine + 2 Reduced [2Fe-2S] ferredoxin + 8 H+ <=> Enzyme N6-(dihydrolipoyl)lysine + [Fe-S] cluster scaffold protein + 2 Hydrogen sulfide + 4 Fe2+ + 2 L-Methionine + 2 5'-Deoxyadenosine + 2 Oxidized [2Fe-2S] ferredoxin (R12423, EC 2.8.1.8). Catalysed by lipoyl synthase: lipA (K1T34_27540), lipA (K1T34_28910).
3) From the substrate of step 1: Octanoyl-[acp] => [Glycine cleavage system H]-N6-octanoyl-L-lysine. Octanoyl-[acp] + Glycine cleavage system H <=> [Glycine cleavage system H]-N6-octanoyl-L-lysine + Acyl-carrier protein (R12428, EC 2.3.1.181). Catalysed by lipoyl(octanoyl) transferase: lipB.
4) [Glycine cleavage system H]-N6-octanoyl-L-lysine => Dihydrolipoylprotein. [Glycine cleavage system H]-N6-octanoyl-L-lysine + [Fe-S] cluster scaffold protein carrying a [4Fe-4S]2+ cluster + 2 S-Adenosyl-L-methionine + 2 Reduced [2Fe-2S] ferredoxin + 8 H+ <=> Dihydrolipoylprotein + [Fe-S] cluster scaffold protein + 2 Hydrogen sulfide + 4 Fe2+ + 2 L-Methionine + 2 5'-Deoxyadenosine + 2 Oxidized [2Fe-2S] ferredoxin (R12424, EC 2.8.1.8). Catalysed by lipoyl synthase: lipA.

## Glycine cleavage system (module M00621, complete in this genome)
1) Glycine + Lipoylprotein <=> [Protein]-S8-aminomethyldihydrolipoyllysine + CO2 (R03425, EC 1.4.4.2). Catalysed by glycine cleavage system P protein (glycine dehydrogenase): gcvP (K1T34_27520).
2) [Protein]-S8-aminomethyldihydrolipoyllysine + Tetrahydrofolate <=> Dihydrolipoylprotein + 5,10-Methylenetetrahydrofolate + Ammonia (R04125, EC 2.1.2.10). Catalysed by glycine cleavage system T protein (aminomethyltransferase): gcvT (K1T34_27525).
3) Dihydrolipoylprotein <=> Lipoylprotein. Dihydrolipoylprotein + NAD+ <=> Lipoylprotein + NADH + H+ (R03815, EC 1.8.1.4). Catalysed by dihydrolipoyl dehydrogenase: lpdA.
4) From the substrate of step 2: Glycine + Tetrahydrofolate => Ammonia + 5,10-Methylenetetrahydrofolate. Glycine + Tetrahydrofolate + NAD+ <=> 5,10-Methylenetetrahydrofolate + Ammonia + CO2 + NADH + H+ (R01221, EC 1.4.1.27). Catalysed by glycine cleavage system P protein (glycine dehydrogenase): gcvP; dihydrolipoyl dehydrogenase: lpdA; glycine cleavage system T protein (aminomethyltransferase): gcvT; glycine cleavage system H protein: gcvH (K1T34_06200), gcvH (K1T34_27530), gcvH (K1T34_45685).

## Further reactions
* Links Enzyme N6-(dihydrolipoyl)lysine + 2-Methylpropanoyl-CoA and [Dihydrolipoyllysine-residue (2-methylpropanoyl)transferase] S-(2-methylpropanoyl)dihydrolipoyllysine. 2-Methylpropanoyl-CoA + Enzyme N6-(dihydrolipoyl)lysine <=> CoA + [Dihydrolipoyllysine-residue (2-methylpropanoyl)transferase] S-(2-methylpropanoyl)dihydrolipoyllysine (R02662, EC 2.3.1.168). Catalysed by 2-oxoisovalerate dehydrogenase E2 component (dihydrolipoyl transacylase): K1T34_16770.
* Links Enzyme N6-(dihydrolipoyl)lysine + (S)-2-Methylbutanoyl-CoA and [Dihydrolipoyllysine-residue (2-methylpropanoyl)transferase] S-(2-methylbutanoyl)dihydrolipoyllysine. (S)-2-Methylbutanoyl-CoA + Enzyme N6-(dihydrolipoyl)lysine <=> CoA + [Dihydrolipoyllysine-residue (2-methylpropanoyl)transferase] S-(2-methylbutanoyl)dihydrolipoyllysine (R03174, EC 2.3.1.168). Catalysed by 2-oxoisovalerate dehydrogenase E2 component (dihydrolipoyl transacylase): K1T34_16770.
* Links Enzyme N6-(dihydrolipoyl)lysine + 3-Methylbutanoyl-CoA and [Dihydrolipoyllysine-residue (2-methylpropanoyl)transferase] S-(3-methylbutanoyl)dihydrolipoyllysine. 3-Methylbutanoyl-CoA + Enzyme N6-(dihydrolipoyl)lysine <=> CoA + [Dihydrolipoyllysine-residue (2-methylpropanoyl)transferase] S-(3-methylbutanoyl)dihydrolipoyllysine (R04097, EC 2.3.1.168). Catalysed by 2-oxoisovalerate dehydrogenase E2 component (dihydrolipoyl transacylase): K1T34_16770.
* Links Thiamin diphosphate + 3-Methyl-2-oxobutanoic acid and 2-Methyl-1-hydroxypropyl-ThPP. 3-Methyl-2-oxobutanoic acid + Thiamin diphosphate <=> 2-Methyl-1-hydroxypropyl-ThPP + CO2 (R07599, EC 1.2.4.4). Catalysed by 2-oxoisovalerate dehydrogenase E1 component subunit alpha: pdhA (K1T34_07325), pdhA (K1T34_16780); 2-oxoisovalerate dehydrogenase E1 component subunit beta: K1T34_07330, K1T34_16775.
* Links 2-Methyl-1-hydroxypropyl-ThPP + Enzyme N6-(lipoyl)lysine and Thiamin diphosphate + [Dihydrolipoyllysine-residue (2-methylpropanoyl)transferase] S-(2-methylpropanoyl)dihydrolipoyllysine. 2-Methyl-1-hydroxypropyl-ThPP + Enzyme N6-(lipoyl)lysine <=> [Dihydrolipoyllysine-residue (2-methylpropanoyl)transferase] S-(2-methylpropanoyl)dihydrolipoyllysine + Thiamin diphosphate (R07600, EC 1.2.4.4). Catalysed by 2-oxoisovalerate dehydrogenase E1 component subunit alpha: pdhA; 2-oxoisovalerate dehydrogenase E1 component subunit beta: K1T34_07330, K1T34_16775.
* Links Thiamin diphosphate + 4-Methyl-2-oxopentanoate and 3-Methyl-1-hydroxybutyl-ThPP. 4-Methyl-2-oxopentanoate + Thiamin diphosphate <=> 3-Methyl-1-hydroxybutyl-ThPP + CO2 (R07601, EC 1.2.4.4). Catalysed by 2-oxoisovalerate dehydrogenase E1 component subunit alpha: pdhA; 2-oxoisovalerate dehydrogenase E1 component subunit beta: K1T34_07330, K1T34_16775.
* Links 3-Methyl-1-hydroxybutyl-ThPP + Enzyme N6-(lipoyl)lysine and Thiamin diphosphate + [Dihydrolipoyllysine-residue (2-methylpropanoyl)transferase] S-(3-methylbutanoyl)dihydrolipoyllysine. 3-Methyl-1-hydroxybutyl-ThPP + Enzyme N6-(lipoyl)lysine <=> [Dihydrolipoyllysine-residue (2-methylpropanoyl)transferase] S-(3-methylbutanoyl)dihydrolipoyllysine + Thiamin diphosphate (R07602, EC 1.2.4.4). Catalysed by 2-oxoisovalerate dehydrogenase E1 component subunit alpha: pdhA; 2-oxoisovalerate dehydrogenase E1 component subunit beta: K1T34_07330, K1T34_16775.
* Links Thiamin diphosphate + (S)-3-Methyl-2-oxopentanoic acid and 2-Methyl-1-hydroxybutyl-ThPP. (S)-3-Methyl-2-oxopentanoic acid + Thiamin diphosphate <=> 2-Methyl-1-hydroxybutyl-ThPP + CO2 (R07603, EC 1.2.4.4). Catalysed by 2-oxoisovalerate dehydrogenase E1 component subunit alpha: pdhA; 2-oxoisovalerate dehydrogenase E1 component subunit beta: K1T34_07330, K1T34_16775.
* Links 2-Methyl-1-hydroxybutyl-ThPP + Enzyme N6-(lipoyl)lysine and Thiamin diphosphate + [Dihydrolipoyllysine-residue (2-methylpropanoyl)transferase] S-(2-methylbutanoyl)dihydrolipoyllysine. 2-Methyl-1-hydroxybutyl-ThPP + Enzyme N6-(lipoyl)lysine <=> [Dihydrolipoyllysine-residue (2-methylpropanoyl)transferase] S-(2-methylbutanoyl)dihydrolipoyllysine + Thiamin diphosphate (R07604, EC 1.2.4.4). Catalysed by 2-oxoisovalerate dehydrogenase E1 component subunit alpha: pdhA; 2-oxoisovalerate dehydrogenase E1 component subunit beta: K1T34_07330, K1T34_16775.

## Modules complete in this genome
* Glycine cleavage system (M00621)
* Pyruvate oxidation, pyruvate => acetyl-CoA (M00307)
* Lipoic acid biosynthesis, plants and bacteria, octanoyl-ACP => dihydrolipoyl-E2/H (M00881)
